Glutathione metabolism in Lactiplantibacillus plantarum subsp. plantarum NC8
Subsystem of Lactobacillus plantarum subsp. plantarum NC8 (Tjmoutinho/Lactobacillus), a genome-scale metabolic model of Lactiplantibacillus plantarum subsp. plantarum NC8. It holds 5 reactions and 5 genes.
The model file names no subsystems; reactions are grouped by the subsystem or pathway that their identifiers have in BiGG, VMH, KEGG or MetaCyc, so a group may be only a fragment of its pathway.

reaction | equation | compartment | EC | gene rule | PMID
L-cysteinylglycine dipeptidase | H2O + Cys-Gly ⇌ Glycine + L-Cysteine | cytosol | 3.4.11.1, 3.4.11.2, 3.4.11.23 | 1036177_._3_._peg_._825 or 1036177_._3_._peg_._1937 | -
gamma-L-Glutamyl-L-cysteine:glycine ligase (ADP-forming) | ATP + Glycine + gamma-Glutamylcysteine → ADP + Phosphate + GSH + H+ | cytosol | 6.3.2.3 | 1036177_._3_._peg_._2612 | -
Glutathione:hydrogen-peroxide oxidoreductase | H2O2 + 2 GSH → 2 H2O + Oxidized glutathione | cytosol | 1.11.1.9 | 1036177_._3_._peg_._800 or 1036177_._3_._peg_._800 | -
Thiosulfate:thiol sulfurtransferase | 2 GSH + H2S2O3 ⇌ H+ + Sulfite + Oxidized glutathione + H2S | cytosol | 2.8.1.3 | 1036177_._3_._peg_._2487 | -
L-Glutamate:L-cysteine gamma-ligase (ADP-forming) | ATP + L-Glutamate + L-Cysteine → ADP + Phosphate + H+ + gamma-Glutamylcysteine | cytosol | 6.3.2.2 | 1036177_._3_._peg_._2612 | -

Genes: 1036177_._3_._peg_._2612, 1036177_._3_._peg_._825, 1036177_._3_._peg_._1937, 1036177_._3_._peg_._800, 1036177_._3_._peg_._2487